Cysteine and methionine metabolism in Chlamydia psittaci VS225
Subsystem of Path2Models BMID000000142745, a genome-scale metabolic model of Chlamydia psittaci VS225. It holds 2 reactions and 2 genes.
The model assigns no subsystems; reactions are grouped by the KEGG pathway of their KEGG reaction, so a group may be only a fragment of its pathway. Arrows are two-way because the pipeline did not curate directions.

reaction | equation | compartment | EC | gene rule | PMID
ATP:L-aspartate 4-phosphotransferase | ATP + L-aspartate(1-) <=> 4-phosphonato-L-aspartic acid(2-) + ADP | intracellular | 2.7.2.4 | B600_0815 | -
L-Aspartate-4-semialdehyde:NADP+ oxidoreductase (phosphorylating) | H(+) + 4-phosphonato-L-aspartic acid(2-) + NADPH <=> L-aspartate 4-semialdehyde + NADP(+) + phosphate | intracellular | 1.2.1.11 | B600_0816 | -

Genes: B600_0815, B600_0816